Andres (Talon-Jost/SynCom): L-citrulline biosynthesis
Organism: an organism or community that the file does not name
12 reactions and 17 genes.

- H2O + L-Glutamine => NH3 + L-Glutamate in the cytosol. L-Glutamine amidohydrolase (EC 3.5.1.38, 3.5.1.2), encoded by gnl_DSMZ_unitig_0_quiver_consensus_440265_440888.
- ATP + L-Glutamate <=> ADP + L-Glutamyl 5-phosphate in the cytosol. ATP:L-glutamate 5-phosphotransferase (EC 2.7.2.11), encoded by gnl_DSMZ_unitig_0_quiver_consensus_6078762_6077647.
- H+ + NADPH + L-Glutamyl 5-phosphate => Phosphate + NADP + L-Glutamate5-semialdehyde in the cytosol. L-glutamate-5-semialdehyde:NADP+ 5-oxidoreductase (phosphorylating) (EC 1.2.1.41), encoded by gnl_DSMZ_unitig_0_quiver_consensus_6220173_6218920.
- 2-Oxoglutarate + Ornithine <=> L-Glutamate + L-Glutamate5-semialdehyde in the cytosol. L-Ornithine:2-oxo-acid aminotransferase (EC 2.6.1.13), encoded by gnl_DSMZ_unitig_0_quiver_consensus_242354_243622.
- L-Glutamate5-semialdehyde => H2O + H+ + 1-Pyrroline-5-carboxylate in the cytosol. L-glutamate 5-semialdehyde dehydratase (spontaneous), no gene assigned.
- H2O + L-Arginine => Urea + Ornithine in the cytosol. L-Arginine amidinohydrolase (EC 3.5.3.1), no gene assigned.
- 2-Oxoglutarate + Ornithine => H2O + H+ + L-Glutamate + 3,4-Dihydro-2H-Pyrrole-2-carboxylate in the cytosol. L-ornithine:2-oxoglutarate aminotransferase (EC 2.6.1.13), encoded by gnl_DSMZ_unitig_0_quiver_consensus_242354_243622.
- Carbamoylphosphate + Ornithine => Phosphate + H+ + Citrulline in the cytosol. Carbamoyl-phosphate:L-ornithine carbamoyltransferase (EC 2.1.3.3), encoded by gnl_DSMZ_unitig_0_quiver_consensus_5301069_5302070.
- H2O + D-Glutamine => NH3 + D-Glutamate in the cytosol. D-Glutamine amidohydrolase (EC 3.5.1.38, 3.5.1.2), encoded by gnl_DSMZ_unitig_0_quiver_consensus_440265_440888.
- NADPH + L-Glutamyl 1-phosphate => Phosphate + NADP + L-Glutamate1-semialdehyde in the cytosol. (S)-4-Amino-5-oxopentanoate:NADP+ 5-oxidoreductase (EC 1.2.1.41), encoded by gnl_DSMZ_unitig_0_quiver_consensus_6220173_6218920.
- 2 H+ + NADH + 4-Hydroxy-L-glutamate <=> H2O + NAD + L-4-Hydroxyglutamatesemialdehyde in the cytosol. L-erythro-4-Hydroxyglutamate:NAD+ oxidoreductase (EC 1.5.5.2), encoded by gnl_DSMZ_unitig_0_quiver_consensus_1266793_1265372 or gnl_DSMZ_unitig_0_quiver_consensus_1271596_1270181 or gnl_DSMZ_unitig_0_quiver_consensus_240730_242166 or gnl_DSMZ_unitig_0_quiver_consensus_3474543_3475964 or gnl_DSMZ_unitig_0_quiver_consensus_3929091_3930473 or gnl_DSMZ_unitig_0_quiver_consensus_398736_397288 or gnl_DSMZ_unitig_0_quiver_consensus_4062040_4060589 or gnl_DSMZ_unitig_0_quiver_consensus_4339098_4340540 or gnl_DSMZ_unitig_0_quiver_consensus_5575875_5574460 or gnl_DSMZ_unitig_0_quiver_consensus_582488_578565 or gnl_DSMZ_unitig_0_quiver_consensus_6529508_6530965.
- L-Proline + Ubiquinone-8 => H+ + 1-Pyrroline-5-carboxylate + Ubiquinol-8 in the cytosol. proline oxidase (EC 1.5.5.2), encoded by gnl_DSMZ_unitig_0_quiver_consensus_582488_578565 or gnl_DSMZ_unitig_0_quiver_consensus_6607469_6608284.

Genes: gnl_DSMZ_unitig_0_quiver_consensus_6078762_6077647, gnl_DSMZ_unitig_0_quiver_consensus_440265_440888, gnl_DSMZ_unitig_0_quiver_consensus_242354_243622, gnl_DSMZ_unitig_0_quiver_consensus_5301069_5302070, gnl_DSMZ_unitig_0_quiver_consensus_6220173_6218920, gnl_DSMZ_unitig_0_quiver_consensus_1266793_1265372, gnl_DSMZ_unitig_0_quiver_consensus_1271596_1270181, gnl_DSMZ_unitig_0_quiver_consensus_240730_242166, gnl_DSMZ_unitig_0_quiver_consensus_3474543_3475964, gnl_DSMZ_unitig_0_quiver_consensus_3929091_3930473, gnl_DSMZ_unitig_0_quiver_consensus_398736_397288, gnl_DSMZ_unitig_0_quiver_consensus_4062040_4060589, gnl_DSMZ_unitig_0_quiver_consensus_4339098_4340540, gnl_DSMZ_unitig_0_quiver_consensus_5575875_5574460, gnl_DSMZ_unitig_0_quiver_consensus_582488_578565, gnl_DSMZ_unitig_0_quiver_consensus_6529508_6530965, gnl_DSMZ_unitig_0_quiver_consensus_6607469_6608284